Path2Models BMID000000141368: Tropane, piperidine and pyridine alkaloid biosynthesis
Organism: Pelodictyon phaeoclathratiforme (strain DSM 5477 / BU-1)
3 reactions and 5 genes.
The model assigns no subsystems; reactions are grouped by the KEGG pathway of their KEGG reaction, so a group may be only a fragment of its pathway. Arrows are two-way because the pipeline did not curate directions.

reaction | equation | compartment | EC | gene rule | PMID
MNXR32168_i: L-Phenylalanine:2-oxoglutarate aminotransferase | 2-oxoglutarate + L-phenylalanine <=> keto-phenylpyruvate + L-glutamate | intracellular | 2.6.1.1, 2.6.1.24, 2.6.1.42, 2.6.1.5, 2.6.1.57, 2.6.1.58, 2.6.1.60, 2.6.1.7, 2.6.1.9 | Ppha_1156 or Ppha_1193 or MetaCyc_GHBF_1336_MONOMER | -
MNXR8072_i: L-phenylalanine:pyruvate aminotransferase | pyruvate + L-phenylalanine <=> keto-phenylpyruvate + L-alanine zwitterion | intracellular | 2.6.1.58 | Ppha_1156 or Ppha_1193 | -
MNXR3050_i: putrescine:putrescine 4-aminobutyltransferase (ammonia-forming) | NH4(+) + sym-homospermidinium(3+) <=> 2 putrescine | intracellular | 2.5.1.44 | Ppha_0878 or MetaCyc_GHBF_897_MONOMER | -

Genes: Ppha_1156, Ppha_1193, MetaCyc_GHBF_1336_MONOMER, Ppha_0878, MetaCyc_GHBF_897_MONOMER